A KEGG organism pathway
Organism: Rickettsia felis (Prokaryotes > Bacteria > Alphaproteobacteria > Rickettsia)
Genes are placed on KEGG's reference pathway by orthology. The organism may not use every step.

## Reaction sequence 1
1) ADP => dADP. dADP + Thioredoxin disulfide + H2O <=> Thioredoxin + ADP (R02017, EC 1.17.4.1). Catalysed by ribonucleoside-diphosphate reductase alpha chain: nrdA (RF_0709); ribonucleoside-diphosphate reductase beta chain: nrdB (RF_0710).
2) dADP <=> dATP. ATP + dADP <=> ADP + dATP (R01137, EC 2.7.4.6). Catalysed by nucleoside-diphosphate kinase: ndk (RF_0120).
3) New starting compound: GDP => dGDP. dGDP + Thioredoxin disulfide + H2O <=> GDP + Thioredoxin (R02019, EC 1.17.4.1). Catalysed by ribonucleoside-diphosphate reductase alpha chain: nrdA; ribonucleoside-diphosphate reductase beta chain: nrdB.
4) dGDP <=> dGTP. ATP + dGDP <=> ADP + dGTP (R01857, EC 2.7.4.6). Catalysed by nucleoside-diphosphate kinase: ndk.
5) New starting compound: CDP => dCDP. dCDP + Thioredoxin disulfide + H2O <=> Thioredoxin + CDP (R02024, EC 1.17.4.1). Catalysed by ribonucleoside-diphosphate reductase alpha chain: nrdA; ribonucleoside-diphosphate reductase beta chain: nrdB.
6) dCDP <=> dCTP. ATP + dCDP <=> ADP + dCTP (R02326, EC 2.7.4.6). Catalysed by nucleoside-diphosphate kinase: ndk.
7) New starting compound: UDP <=> dUDP. dUDP + Thioredoxin disulfide + H2O <=> Thioredoxin + UDP (R02018, EC 1.17.4.1). Catalysed by ribonucleoside-diphosphate reductase alpha chain: nrdA; ribonucleoside-diphosphate reductase beta chain: nrdB.
8) dUDP <=> dUTP. ATP + dUDP <=> ADP + dUTP (R02331, EC 2.7.4.6). Catalysed by nucleoside-diphosphate kinase: ndk.

## Reaction sequence 2
1) UDP <=> dUDP. Reaction R02018 (nrdA, nrdB), as in step 7 of reaction sequence 1.
2) dUDP <=> dUTP. Reaction R02331 (ndk), as in step 8 of reaction sequence 1.
3) dUTP => dUMP. dUTP + H2O <=> dUMP + Diphosphate (R02100, EC 3.6.1.23). Catalysed by dUTP diphosphatase: dut (RF_0620).
4) dUMP => dTMP. 5,10-Methylenetetrahydrofolate + dUMP + NADPH + H+ <=> Tetrahydrofolate + dTMP + NADP+ (R06613, EC 2.1.1.148). Catalysed by thymidylate synthase (FAD): thyX (RF_0491).
5) dTMP => dTDP. ATP + dTMP <=> ADP + dTDP (R02094, EC 2.7.4.9). Catalysed by dTMP kinase: tmk (RF_0234), tmk (RF_p13), tmk (RF_pd13).
6) dTDP <=> dTTP. ATP + dTDP <=> ADP + dTTP (R02093, EC 2.7.4.6). Catalysed by nucleoside-diphosphate kinase: ndk.

## Reaction sequence 3
1) UMP <=> UDP. ATP + UMP <=> ADP + UDP (R00158, EC 2.7.4.22). Catalysed by uridylate kinase: pyrH (RF_1126).
2) UDP <=> UTP. ATP + UDP <=> ADP + UTP (R00156, EC 2.7.4.6). Catalysed by nucleoside-diphosphate kinase: ndk.
3) UTP => CTP. ATP + UTP + Ammonia <=> ADP + Orthophosphate + CTP (R00571, EC 6.3.4.2). Catalysed by CTP synthase: pyrG (RF_0593). Alternatively: ATP + UTP + L-Glutamine + H2O <=> ADP + Orthophosphate + CTP + L-Glutamate (R00573, EC 6.3.4.2). Catalysed by CTP synthase: pyrG.
4) CTP <=> CDP. ATP + CDP <=> ADP + CTP (R00570, EC 2.7.4.6). Catalysed by nucleoside-diphosphate kinase: ndk.

## Reaction sequence 4 (genes listed for only part of it)
1) IMP => N6-(1,2-Dicarboxyethyl)-AMP. Reaction R01135. No gene is listed for this step.
2) N6-(1,2-Dicarboxyethyl)-AMP => AMP. Reaction R01083. No gene is listed for this step.
3) AMP <=> ADP. ATP + AMP <=> 2 ADP (R00127, EC 2.7.4.3). Catalysed by adenylate kinase: adk (RF_0299).
4) ADP <=> ATP. ATP + NDP <=> ADP + Nucleoside triphosphate (R00331, EC 2.7.4.6). Catalysed by nucleoside-diphosphate kinase: ndk.

## Reaction sequence 5 (genes listed for only part of it)
1) IMP => Xanthosine 5'-phosphate. Reaction R01130. No gene is listed for this step.
2) Xanthosine 5'-phosphate => GMP. Reaction R01230 or R01231. No gene is listed for this step.
3) GMP <=> GDP. ATP + GMP <=> ADP + GDP (R00332, EC 2.7.4.8). Catalysed by guanylate kinase: gmk (RF_1229).
4) GDP <=> GTP. ATP + GDP <=> ADP + GTP (R00330, EC 2.7.4.6). Catalysed by nucleoside-diphosphate kinase: ndk.

## Further reactions
Adenosine => Inosine. Adenosine + H2O <=> Inosine + Ammonia (R01560, EC 3.5.4.4). Catalysed by purine-nucleoside/S-methyl-5'-thioadenosine phosphorylase / adenosine deaminase: RF_0729.
Inosine <=> Hypoxanthine. Inosine + Orthophosphate <=> Hypoxanthine + alpha-D-Ribose 1-phosphate (R01863, EC 2.4.2.1). Catalysed by purine-nucleoside/S-methyl-5'-thioadenosine phosphorylase / adenosine deaminase: RF_0729.
Guanosine <=> Guanine. Guanosine + Orthophosphate <=> Guanine + alpha-D-Ribose 1-phosphate (R02147, EC 2.4.2.1). Catalysed by purine-nucleoside/S-methyl-5'-thioadenosine phosphorylase / adenosine deaminase: RF_0729.
dGTP => Deoxyguanosine. dGTP + H2O <=> Deoxyguanosine + Triphosphate (R01856, EC 3.1.5.1). Catalysed by dGTPase: dgt (RF_0110).
dGMP <=> dGDP. ATP + dGMP <=> ADP + dGDP (R02090, EC 2.7.4.8). Catalysed by guanylate kinase: gmk.
CMP <=> CDP. ATP + CMP <=> ADP + CDP (R00512, EC 2.7.4.25). Catalysed by CMP/dCMP kinase: cmk (RF_0770).
dUMP => dUDP. ATP + dUMP <=> ADP + dUDP (R02098, EC 2.7.4.9). Catalysed by dTMP kinase: tmk.
dCMP <=> dCDP. ATP + dCMP <=> ADP + dCDP (R01665, EC 2.7.4.25). Catalysed by CMP/dCMP kinase: cmk.
dCTP => dUTP. dCTP + H2O <=> dUTP + Ammonia (R02325, EC 3.5.4.13). Catalysed by dCTP deaminase: dcd (RF_0054).
dTTP => dTMP. dTTP + H2O <=> dTMP + Diphosphate (R11323, EC 3.6.1.-). Catalysed by nucleoside triphosphate pyrophosphatase: maf (RF_1293).
Adenosine <=> Adenine. Adenosine + Orthophosphate <=> Adenine + alpha-D-Ribose 1-phosphate (R01561, EC 2.4.2.1). Catalysed by purine-nucleoside/S-methyl-5'-thioadenosine phosphorylase / adenosine deaminase: RF_0729.
UTP => UMP. UTP + H2O <=> UMP + Diphosphate (R00662, EC 3.6.1.-). Catalysed by nucleoside triphosphate pyrophosphatase: maf.
CTP => CMP. CTP + H2O <=> CMP + Diphosphate (R00515, EC 3.6.1.-). Catalysed by nucleoside triphosphate pyrophosphatase: maf.
dIDP <=> dITP. ATP + dIDP <=> ADP + dITP (R03530, EC 2.7.4.6). Catalysed by nucleoside-diphosphate kinase: ndk.
IDP <=> ITP. ATP + IDP <=> ADP + ITP (R00722, EC 2.7.4.6). Catalysed by nucleoside-diphosphate kinase: ndk.
dAMP <=> dADP. ATP + dAMP <=> ADP + dADP (R01547, EC 2.7.4.3). Catalysed by adenylate kinase: adk.

This pathway is Nucleotide metabolism - Rickettsia felis.
KEGG pathway rfe01232
Class: Pathway map

## Modules complete in this genome
Pyrimidine ribonucleotide biosynthesis, UMP => UDP/UTP,CDP/CTP (M00052)
Deoxyribonucleotide biosynthesis, ADP/GDP/CDP/UDP => dATP/dGTP/dCTP/dUTP (M00053)
Pyrimidine deoxyribonucleotide biosynthesis, UDP => dTTP (M00938)
